One subsystem of Lreu_JCM1112 (Lactobacillus_reuteri_MM41A_GEM), a genome-scale metabolic model of Limosilactobacillus reuteri: 3 reactions and 5 genes.
The model file names no subsystems; reactions are grouped by the subsystem or pathway that their identifiers have in BiGG, VMH, KEGG or MetaCyc, so a group may be only a fragment of its pathway.

reaction | equation | compartment | EC | gene rule | PMID
Acid phosphatase (FMN) | FMN + H2O → Phosphate + Riboflavin | cytosol | 3.1.3.102, 3.1.3.2 | b0446_missing or b3812_missing or LAR_RS05120 | -
GTP cyclohydrolase II | GTP + 3 H2O → 2 5 Diamino 6 hydroxy 4 5 phosphoribosylamino pyrimidine + Formate + 2 H+ + Diphosphate | cytosol | - | LAR_RS04670 | -
Diaminohydroxyphosphoribosylaminopyrimidine deaminase | 2 5 Diamino 6 hydroxy 4 5 phosphoribosylamino pyrimidine + H2O + H+ → 5-Amino-6-(5'-phosphoribosylamino)uracil + Ammonium | cytosol | - | LAR_RS04660 | -

Subsystem: Riboflavin metabolism